Inorganic Ion Transport and Metabolism in Fulvimarina pelagi HTCC2506
Subsystem of EMBL GEMs Fulvimarina pelagi HTCC2506, a genome-scale metabolic model of Fulvimarina pelagi HTCC2506. It holds 32 reactions and 31 genes.
The model file names no subsystems; reactions are grouped by the subsystem or pathway that their identifiers have in BiGG, VMH, KEGG or MetaCyc, so a group may be only a fragment of its pathway.

reaction | equation | compartment | EC | gene rule | PMID
CAt6pp: Calcium / sodium antiporter (1:1) | Calcium [cytosol] + Sodium [periplasm] ⇌ Sodium [cytosol] + Calcium [periplasm] | several | - | WP_007066934.1 or WP_007068104.1 | -
CLt3_2pp: Chloride transport out via proton antiport (2:1) (periplasm) | H+ [cytosol] + 2 Chloride [periplasm] → 2 Chloride [cytosol] + H+ [periplasm] | several | - | - | -
CU1Opp: Cuprous Oxidase (Cu+1) | 4 Cu+ + 4 H+ + O2 → 4 Cu2+ + 2 H2O | periplasm | 1.16.3 | WP_007068903.1 or WP_050765180.1 or WP_050765185.1 | -
CU2tpp: Copper transport in via permease (no H+) | Cu2+ [periplasm] → Cu2+ [cytosol] | several | - | - | -
CU2abcpp: Copper (Cu+2) ABC transporter (periplasm) | ATP [cytosol] + Cu2+ [cytosol] + H2O [cytosol] → ADP [cytosol] + H+ [cytosol] + Phosphate [cytosol] + Cu2+ [periplasm] | several | 3.6.3.4 | WP_040489054.1 | -
MG2tpp: Magnesium (+2) transport in via diffusion | Magnesium [periplasm] → Magnesium [cytosol] | several | - | WP_007067315.1 | -
MG2uabcpp: Magnesium (Mg+2) ABC transporter (ubtake, periplasm) | ATP [cytosol] + H2O [cytosol] + Magnesium [periplasm] → ADP [cytosol] + H+ [cytosol] + Magnesium [cytosol] + Phosphate [cytosol] | several | 3.6.3.2 | WP_007066778.1 or WP_007068287.1 | -
MOBDabcpp: Molybdate transport via ABC system (periplasm) | ATP [cytosol] + H2O [cytosol] + Molybdate [periplasm] → ADP [cytosol] + H+ [cytosol] + Molybdate [cytosol] + Phosphate [cytosol] | several | 3.6.3.29 | - | -
NAt3pp: Sodium transport out via proton antiport (cytoplasm to periplasm) | Sodium [cytosol] + H+ [periplasm] → H+ [cytosol] + Sodium [periplasm] | several | - | WP_007065620.1 or WP_007068261.1 | -
NH4tpp: Ammonia reversible transport (periplasm) | Ammonium [periplasm] ⇌ Ammonium [cytosol] | several | - | WP_007065776.1 (can also be spontaneous) | -
NO2t2rpp: Nitrite transport in via proton symport, reversible (periplasm) | H+ [periplasm] + Nitrite [periplasm] ⇌ H+ [cytosol] + Nitrite [cytosol] | several | - | WP_007067744.1 | -
O2tpp: O2 transport via diffusion (periplasm) | O2 [periplasm] ⇌ O2 [cytosol] | several | - | none (spontaneous) | -
SALCHS4FEabcpp: Salmochelin S4 Fe III transport via ABC system periplasm | ATP [cytosol] + H2O [cytosol] + Salmochelin-S4-Fe-III [periplasm] → ADP [cytosol] + H+ [cytosol] + Phosphate [cytosol] + Salmochelin-S4-Fe-III [cytosol] | several | - | - | -
SALCHS4FER1: Salmochelin S4 Fe III reduction Fe III unloading | FADH2 + 2 Salmochelin-S4-Fe-III → FAD + 2 Fe2+ + 2 H+ + 2 Salmochelin-S4 | cytosol | - | - | -
FE2t3pp: Iron (Fe+2) transport out via proton antiport (periplasm) | Fe2+ [cytosol] + H+ [periplasm] → H+ [cytosol] + Fe2+ [periplasm] | several | - | WP_007066409.1 | -
FE2abcpp: Iron (II) transport via ABC system (periplasm) | ATP [cytosol] + H2O [cytosol] + Fe2+ [periplasm] → ADP [cytosol] + Fe2+ [cytosol] + H+ [cytosol] + Phosphate [cytosol] | several | - | WP_007067069.1 | -
FEROpp: Ferroxidase | 4 Fe2+ + 4 H+ + O2 → 4 Fe3+ + 2 H2O | periplasm | 1.16.3.1 | WP_007068903.1 or WP_050765180.1 or WP_050765185.1 | -
FE3abcpp: Iron (III) transport via ABC system (periplasm to cytoplasm) | ATP [cytosol] + H2O [cytosol] + Fe3+ [periplasm] → ADP [cytosol] + Fe3+ [cytosol] + H+ [cytosol] + Phosphate [cytosol] | several | 3.6.3.30 | WP_007066508.1 and WP_040488945.1 and WP_040489390.1 | -
SALCHS4tex: Salmochelin S4 transport secretion periplasm | H+ [periplasm] + Salmochelin-S4 [periplasm] → H+ [cytosol] + Salmochelin-S4 [extracellular space] | several | - | - | -
SO4t2pp: Sulfate transport in via proton symport (periplasm to cytoplasm) | H+ [periplasm] + Sulfate [periplasm] → H+ [cytosol] + Sulfate [cytosol] | several | - | - | -
CD2t3pp: Cadmium (Cd+2) transport out via proton antiport (periplasm) | Cadmium [cytosol] + H+ [periplasm] → H+ [cytosol] + Cadmium [periplasm] | several | - | WP_007066274.1 or WP_007066409.1 | -
CD2tpp: Cadmium (+2) transport in via permease (no H+) | Cadmium [periplasm] → Cadmium [cytosol] | several | - | - | -
COBALT2t3pp: Cobalt (Co+2) transport out via proton antiport (periplasm) | Co2+ [cytosol] + H+ [periplasm] → H+ [cytosol] + Co2+ [periplasm] | several | - | WP_007066274.1 or WP_007066409.1 | -
COBALT2tpp: Cobalt transport in via permease (no H+) | Co2+ [periplasm] → Co2+ [cytosol] | several | - | WP_007067315.1 | -
Kabcpp: Potassium ABC transporter (periplasm) | ATP [cytosol] + H2O [cytosol] + Potassium [periplasm] → ADP [cytosol] + H+ [cytosol] + Potassium [cytosol] + Phosphate [cytosol] | several | 3.6.3.12 | WP_007068434.1 and WP_007068435.1 and WP_040489178.1 | -
Kt3pp: Potassium transport out via proton antiport (periplasm) | Potassium [cytosol] + H+ [periplasm] → H+ [cytosol] + Potassium [periplasm] | several | - | WP_007065620.1 or WP_007066815.1 or WP_007068113.1 | -
MN2t3pp: Manganese (Mn+2) transport out via proton antiport (periplasm) | Mn2+ [cytosol] + H+ [periplasm] → H+ [cytosol] + Mn2+ [periplasm] | several | - | WP_007066274.1 or WP_007066409.1 | -
MNabc_1: Manganese Mn2 transport via ABC system periplasm | ATP [cytosol] + H2O [cytosol] + Mn2+ [periplasm] → ADP [cytosol] + H+ [cytosol] + Mn2+ [cytosol] + Phosphate [cytosol] | several | 3.6.3.35 | WP_007068098.1 and WP_007068099.1 and WP_007068101.1 and WP_040489939.1 | -
NI2t3pp: Nickle (Ni+2) transport out via proton antiport (periplasm) | Nickel [cytosol] + H+ [periplasm] → H+ [cytosol] + Nickel [periplasm] | several | - | WP_007066274.1 or WP_007066409.1 | -
NI2tpp: Nickel (+2) transport in via permease (no H+) | Nickel [periplasm] → Nickel [cytosol] | several | - | WP_007067315.1 | -
ZN2t3pp: Zinc (Zn+2) transport out via proton antiport (periplasm) | Zinc [cytosol] + H+ [periplasm] → H+ [cytosol] + Zinc [periplasm] | several | - | WP_007066274.1 or WP_007066409.1 | -
ZNabcpp: Zinc (Zn+2) transport via ABC system (periplasm) | ATP [cytosol] + H2O [cytosol] + Zinc [periplasm] → ADP [cytosol] + H+ [cytosol] + Phosphate [cytosol] + Zinc [cytosol] | several | 3.6.3.5 | WP_007068424.1 and WP_007068425.1 and WP_007068426.1 | -